One subsystem of AGORA2 Acinetobacter baumannii 53264, a genome-scale metabolic model of Acinetobacter baumannii 53264, version 2.01: 34 reactions and 19 genes.

- Ethanolamine => Acetaldehyde + Ammonium in the cytosol. Ethanolamine ammonia-lyase (EC 4.3.1.7), encoded by B495_RS0111295 or B495_RS0111300. Rhea 15316; KEGG R00749; MetaNetX MNXR97968.
- Acetyl-CoA + D-Glucosamine 1-phosphate => N-Acetyl-D-glucosamine 1-phosphate + CoA + H+ in the cytosol. glucosamine-1-phosphate N-acetyltransferase (EC 2.3.1.157), encoded by 1216295.3.3524_5_4.peg. MetaNetX MNXR2417.
- ATP + Ammonium + Undecaprenyl-diphospho-N-acetylmuramoyl-(N-acetylglucosamine)-L-alanyl-D-glutamyl-L-lysyl-D-alanyl-D-alanine => ADP + H+ + phosphate + Undecaprenyl-diphospho-N-acetylmuramoyl-(N-acetylglucosamine)-L-alanyl-D-glutaminyl-L-lysyl-D-alanyl-D-alanine in the cytosol. glutamine synthetase (uaaAgld) (EC 6.3.1.2), encoded by B495_RS0112580. MetaNetX MNXR83019.
- 3-hydroxyadipyl-CoA + NAD+ => 2 H+ + NADH + 3-Oxoadipyl-CoA in the cytosol. 3-hydroxybutyryl-CoA dehydrogenase (EC 1.1.1.157), no gene assigned.
- Glycerol 3-phosphate + fa6coa,Iso-C16:0 CoA Isohexadecanoyl-CoA <=> 1-hexadecanoyl-sn-glycerol 3-phosphate + CoA in the cytosol. Hexadecanoyl(palmitoyl)-glycerol-3-phosphate O-acyltransferase, encoded by B495_RS0116530. MetaNetX MNXR80496.
- D-Glucosamine 1-phosphate <=> D-Glucosamine 6-phosphate in the cytosol. phosphoglucosamine mutase (EC 5.4.2.10), encoded by 1216295.3.3447_3.peg. MetaNetX MNXR4183.
- Prenol-45n teichoic acid + 45 UDPglucose <=> 45 H+ + Prenol-45n teichoic acid-glucose substituted + 45 UDP in the cytosol. Polyglycerol-phosphate alpha-glucosyltransferase, encoded by B495_RS0114745 or B495_RS0115805. MetaNetX MNXR80491.
- Glycerol 3-phosphate + Stearoyl-CoA (n-C18:0CoA) => 1-octadecanoyl-sn-glycerol 3-phosphate + CoA in the cytosol. Stearoyl-glycerol-3-phosphate O-acyltransferase, encoded by B495_RS0116530. MetaNetX MNXR92341.
- Glycerol 3-phosphate + Tetradecanoyl-CoA (n-C14:0CoA) <=> 1-tetradecanoyl-sn-glycerol 3-phosphate + CoA in the cytosol. Tetradecanoyl-CoA(myristoyl)-glycerol-3-phosphate O-acyltransferase, encoded by B495_RS0116530. MetaNetX MNXR28660.
- dTDP-4-dehydro-6-deoxy-alpha-D-glucose(2-) => dTDP-4-dehydro-6-deoxy-L-mannose(2-) in the cytosol. DTDP-4-Dehydrorhamnose 3, 5-Epimerase (EC 5.1.3.13), no gene assigned. MetaNetX MNXR74752.
- Myristoyllipoteichoic acid (n=24), linked, unsubstituted + 24 UDPglucose <=> 24 H+ + Myristoyllipoteichoic acid (n=24), linked, glucose substituted + 24 UDP in the cytosol. Myristoyl-lipoteichoic acid synthesis n=24 linked glucose substituted, encoded by B495_RS0115805 or B495_RS0114745. MetaNetX MNXR80535.
- Palmitoyllipoteichoic acid (n=24), linked, unsubstituted + 24 UDPglucose <=> 24 H+ + Palmitoyllipoteichoic acid (n=24), linked, glucose substituted + 24 UDP in the cytosol. Palmitoyl-lipoteichoic acid synthesis n=24 linked glucose substituted, encoded by B495_RS0115805 or B495_RS0114745. MetaNetX MNXR80534.
- Stearoyllipoteichoic acid (n=24), linked, unsubstituted + 24 UDPglucose <=> 24 H+ + Stearoyllipoteichoic acid (n=24), linked, glucose substituted + 24 UDP in the cytosol. Stearoyl-lipoteichoic acsd synthesis n=24 linked glucose substituted, encoded by B495_RS0114745 or B495_RS0115805. MetaNetX MNXR80536.
- Anteisopentadecanoyllipoteichoic acid (n=24), linked, unsubstituted + 24 UDPglucose <=> Anteisopentadecanoyllipoteichoic acid (n=24), linked, glucose substituted + 24 H+ + 24 UDP in the cytosol. Anteisopentadecanoyl-lipoteichoic acid synthesis n=24 linked glucose substituted, encoded by B495_RS0114745 or B495_RS0115805. MetaNetX MNXR80541.
- Anteisoheptadecanoyllipoteichoic acid (n=24), linked, unsubstituted + 24 UDPglucose <=> Anteisoheptadecanoyllipoteichoic acid (n=24), linked, glucose substituted + 24 H+ + 24 UDP in the cytosol. Anteisoheptadecanoyl-lipoteichoic acid synthesis n=24 linked glucose substituted, encoded by B495_RS0115805 or B495_RS0114745. MetaNetX MNXR80538.
- Isotetradecanoyllipoteichoic acid (n=24), linked, unsubstituted + 24 UDPglucose <=> 24 H+ + Isotetradecanoyllipoteichoic acid (n=24), linked, glucose substituted + 24 UDP in the cytosol. Isotetradecanoyl-lipoteichoic acid synthesis n=24 linked glucose substituted, encoded by B495_RS0115805 or B495_RS0114745. MetaNetX MNXR80539.
- Isopentadecanoyllipoteichoic acid (n=24), linked, unsubstituted + 24 UDPglucose <=> 24 H+ + Isopentadecanoyllipoteichoic acid (n=24), linked, glucose substituted + 24 UDP in the cytosol. Isopentadecanoyl-lipoteichoic acid synthesis n=24 linked glucose substituted, encoded by B495_RS0115805 or B495_RS0114745. MetaNetX MNXR80540.
- Isohexadecanoyllipoteichoic acid (n=24), linked, unsubstituted + 24 UDPglucose <=> 24 H+ + Isohexadecanoyllipoteichoic acid (n=24), linked, glucose substituted + 24 UDP in the cytosol. Isohexadecanoyl-lipoteichoic acid synthesis n=24 linked glucose substituted, encoded by B495_RS0114745 or B495_RS0115805. MetaNetX MNXR80542.
- Isoheptadecanoyllipoteichoic acid (n=24), linked, unsubstituted + 24 UDPglucose <=> 24 H+ + Isoheptadecanoyllipoteichoic acid (n=24), linked, glucose substituted + 24 UDP in the cytosol. Isoheptadecanoyl-lipoteichoic acid synthesis n=24 linked glucose substituted, encoded by B495_RS0114745 or B495_RS0115805. MetaNetX MNXR80537.
- H+ + NADPH + UDP-N-acetyl-3-O-(1-carboxyvinyl)-D-glucosamine => NADP+ + UDP-N-acetylmuramate in the cytosol. UDP-N-acetylenolpyruvoylglucosamine reductase (EC 1.1.1.158), encoded by B495_RS0111000. MetaNetX MNXR55988.
- L-alanine + ATP + UDP-N-acetylmuramate => ADP + H+ + phosphate + UDP-N-acetylmuramoyl-L-alanine in the cytosol. UDP-N-acetylmuramoyl-L-alanine synthetase (EC 6.3.2.8), encoded by B495_RS0117790. MetaNetX MNXR55986.
- ATP + D-Glutamate + UDP-N-acetylmuramoyl-L-alanine => ADP + H+ + phosphate + UDP-N-acetylmuramoyl-L-alanyl-D-glutamate in the cytosol. UDP-N-acetylmuramoyl-L-alanyl-D-glutamate synthetase (EC 6.3.2.9), encoded by B495_RS0101510. MetaNetX MNXR5205.
- meso-2,6-Diaminoheptanedioate + ATP + UDP-N-acetylmuramoyl-L-alanyl-D-glutamate => ADP + H+ + phosphate + UDP-N-acetylmuramoyl-L-alanyl-D-gamma-glutamyl-meso-2,6-diaminopimelate in the cytosol. UDP-N-acetylmuramoyl-L-alanyl-D-glutamyl-meso-2,6-diaminopimelate synthetase (EC 6.3.2.13), encoded by B495_RS0117080. MetaNetX MNXR5186.
- D-Alanyl-D-alanine + ATP + UDP-N-acetylmuramoyl-L-alanyl-D-gamma-glutamyl-meso-2,6-diaminopimelate => ADP + H+ + phosphate + UDP-N-acetylmuramoyl-L-alanyl-D-glutamyl-meso-2,6-diaminopimeloyl-D-alanyl-D-alanine in the cytosol. UDP-N-acetylmuramoyl-L-alanyl-D-glutamyl-meso-2,6-diaminopimeloyl-D-alanyl-D-alanine synthetase (EC 6.3.2.15), no gene assigned. MetaNetX MNXR5251.
- Undecaprenyl phosphate + UDP-N-acetylmuramoyl-L-alanyl-D-glutamyl-meso-2,6-diaminopimeloyl-D-alanyl-D-alanine => Undecaprenyl-diphospho-N-acetylmuramoyl-L-alanyl-D-glutamyl-meso-2,6-diaminopimeloyl-D-alanyl-D-alanine + UMP in the cytosol. phospho-N-acetylmuramoyl-pentapeptide-transferase (meso-2,6-diaminopimelate) (EC 2.7.8.13), encoded by B495_RS0117070. MetaNetX MNXR4101.
- UDP-N-acetyl-alpha-D-glucosamine(2-) + Undecaprenyl-diphospho-N-acetylmuramoyl-L-alanyl-D-glutamyl-meso-2,6-diaminopimeloyl-D-alanyl-D-alanine => H+ + Undecaprenyl-diphospho-N-acetylmuramoyl-(N-acetylglucosamine)-L-ala-D-glu-meso-2,6-diaminopimeloyl-D-ala-D-ala + UDP in the cytosol. UDP-N-acetylglucosamine-N-acetylmuramyl-(pentapeptide)pyrophosphoryl-undecaprenol N-acetylglucosamine transferase (EC 2.4.1.227), encoded by B495_RS0117795. MetaNetX MNXR55985.
- ATP + Ammonium + Undecaprenyl-diphospho-N-acetylmuramoyl-(N-acetylglucosamine)-L-ala-D-glu-meso-2,6-diaminopimeloyl-D-ala-D-ala => ADP + H+ + phosphate + Undecaprenyl-diphospho-N-acetylmuramoyl-(N-acetylglucosamine)-L-alanyl-D-glutaminyl-meso-2,6-diaminopimeloyl-D-alanyl-D-alanine in the cytosol. glutamine synthetase (uaagmda) (EC 6.3.1.2), encoded by B495_RS0112580. MetaNetX MNXR83021.
- Peptidoglycan polymer (n-1 subunits) + H+ + Undecaprenyl-diphospho-N-acetylmuramoyl-(N-acetylglucosamine)-L-ala-D-glu-meso-2,6-diaminopimeloyl-D-ala-D-ala => Peptidoglycan polymer (n subunits) + CO2 + Undecaprenyl diphosphate in the cytosol. Peptidoglycan subunit synthesis, encoded by B495_RS0117055 or B495_RS0112210. MetaNetX MNXR67415.
- H2O + Undecaprenyl diphosphate => H+ + phosphate + Undecaprenyl phosphate in the cytosol. undecaprenyl-diphosphatase (EC 3.6.1.27), encoded by B495_RS0115125. MetaNetX MNXR55989.
- UDP-N-acetylmuramoyl-L-alanyl-gamma-D-glutamyl-L-lysyl-D-alanyl-D-alanine + Undecaprenyl phosphate => Undecaprenyl-diphospho-N-acetylmuramoyl-L-alanyl-gamma-D-glutamyl-L-lysyl-D-alanyl-D-alanine + UMP in the cytosol. phospho-N-acetylmuramoyl-pentapeptide-transferase (gamma-glutamate) (EC 2.7.8.13), encoded by B495_RS0117070. MetaNetX MNXR55822.
- Undecaprenyl-diphospho-N-acetylmuramoyl-L-alanyl-gamma-D-glutamyl-L-lysyl-D-alanyl-D-alanine + UDP-N-acetyl-alpha-D-glucosamine(2-) => H+ + Undecaprenyl-diphospho-N-acetylmuramoyl-(N-acetylglucosamine)-L-alanyl-gamma-D-glutamyl-L-lysyl-D-alanyl-D-alanine + UDP in the cytosol. UDP-N-acetylglucosamine-N-acetylmuramyl-(pentapeptide)pyrophosphoryl-undecaprenol N-acetylglucosamine transferase (EC 2.4.1.227), encoded by B495_RS0117795. MetaNetX MNXR55984.
- ATP + Ammonium + Undecaprenyl-diphospho-N-acetylmuramoyl-(N-acetylglucosamine)-L-alanyl-gamma-D-glutamyl-L-lysyl-D-alanyl-D-alanine => ADP + H+ + phosphate + Undecaprenyl-diphospho-N-acetylmuramoyl-(N-acetylglucosamine)-L-alanyl-D-isoglutaminyl-L-lysyl-D-alanyl-D-alanine in the cytosol. glutamine synthetase (uaaGgla) (EC 6.3.1.2), encoded by B495_RS0112580. MetaNetX MNXR83020.
- Farnesyl diphosphate + 8 Isopentenyl diphosphate => 8 Diphosphate + Undecaprenyl diphosphate in the cytosol. Undecaprenyl diphosphate synthase (EC 2.5.1.31), encoded by B495_RS0110695. MetaNetX MNXR55990.
- 2-Octaprenyl-6-methoxy-1,4-benzoquinone + S-Adenosyl-L-methionine => 2-Octaprenyl-3-methyl-6-methoxy-1,4-benzoquinone + S-Adenosyl-L-homocysteine + H+ in the cytosol. URFGTT (EC 2.1.1.-), encoded by 1216295.3.383_13.peg. MetaNetX MNXR56039.

Subsystem: Cell wall biosynthesis